Generated by homology with MetaCyc database (JunGeng/Microbiota-D3): pyrimidine ribonucleosides salvage I
Organism: Faecalibacterium prausnitzii
3 reactions and 2 genes.

1. cytidine kinase, EC 2.7.1.213
   ATP + cytidine -> ADP + CMP + H+  (system)
   Genes: WP_005934518.1
   Rhea 24675; KEGG R00513

2. cytidine deaminase, EC 3.5.4.5
   cytidine + H+ + H2O -> ammonium + uridine  (system)
   Genes: WP_005931014.1
   Rhea 16069; KEGG R01878

3. uridine kinase, EC 2.7.1.48
   ATP + uridine -> ADP + H+ + UMP  (system)
   Genes: WP_005934518.1
   Rhea 16826; KEGG R00964